heterolactic fermentation in an organism or community that the file does not name
Subsystem of BV (cumbof/muODE), a genome-scale metabolic model of an organism or community that the file does not name. It holds 86 reactions and 20 genes.

1. ATP:D-glucose 6-phosphotransferase (rxn00216_c0), EC 2.7.1.1, 2.7.1.2
   D-Glucose + ATP -> H+ + ADP + D-glucose-6-phosphate  (cytosol)
   Genes: CP000139_1_198

2. D-glucose-6-phosphate aldose-ketose-isomerase (rxn00558_c0), EC 5.3.1.9
   D-glucose-6-phosphate <-> D-fructose-6-phosphate  (cytosol)
   Genes: CP000139_1_1124 or CP000139_1_1827 or CP000139_1_4136

3. beta-D-Glucose 6-phosphate ketol-isomerase (rxn02380_c0), EC 5.3.1.9
   beta-D-Glucose 6-phosphate <-> D-fructose-6-phosphate  (cytosol)
   Genes: CP000139_1_1124 or CP000139_1_1827 or CP000139_1_4136

4. D-glucose-6-phosphate:NADP+ 1-oxidoreductase (rxn00604_c0), EC 1.1.1.49
   NADP + D-glucose-6-phosphate <-> H+ + NADPH + 6-phospho-D-glucono-1-5-lactone  (cytosol)
   Genes: CP000139_1_2824

5. 6-Phospho-D-glucono-1,5-lactone lactonohydrolase (rxn01476_c0), EC 3.1.1.31
   H2O + 6-phospho-D-glucono-1-5-lactone -> H+ + 6-Phospho-D-gluconate  (cytosol)
   Genes: CP000139_1_1730

6. beta-D-Glucose-6-phosphate:NADP+ 1-oxoreductase (rxn01975_c0), EC 1.1.1.49
   NADP + beta-D-Glucose 6-phosphate <-> H+ + NADPH + 6-phospho-D-glucono-1-5-lactone  (cytosol)
   Genes: CP000139_1_2824

7. D-glucose-6-phosphate:NADP+ 1-oxidoreductase (rxn15072_c0), EC 1.1.1.49
   NADP + 6-O-phosphonato-alpha-D-glucopyranose <-> H+ + NADPH + 6-phospho-D-glucono-1-5-lactone  (cytosol)
   Genes: CP000139_1_2824

8. alpha-D-Glucose 6-phosphate ketol-isomerase (rxn01977_c0), EC 5.3.1.9
   D-glucose-6-phosphate <-> beta-D-Glucose 6-phosphate  (cytosol)
   Genes: CP000139_1_1124 or CP000139_1_1827 or CP000139_1_4136

9. 2-phospho-D-glycerate hydro-lyase (phosphoenolpyruvate-forming) (rxn00459_c0), EC 4.2.1.11
   2-Phospho-D-glycerate <-> H2O + Phosphoenolpyruvate  (cytosol)
   Genes: CP000139_1_2667

10. ATP:pyruvate 2-O-phosphotransferase (rxn00148_c0), EC 2.7.1.40
   H+ + ADP + Phosphoenolpyruvate -> Pyruvate + ATP  (cytosol)
   Genes: CP000139_1_885

11. (S)-Lactate:NAD+ oxidoreductase (rxn00499_c0), EC 1.1.1.27
   NAD + L-Lactate <-> Pyruvate + H+ + NADH  (cytosol)
   Genes: CP000139_1_2910

12. (R)-Lactate:NAD+ oxidoreductase (rxn00500_c0), EC 1.1.1.28
   NAD + D-Lactate <-> Pyruvate + H+ + NADH  (cytosol)
   Genes: CP000139_1_2525

13. GTP:pyruvate 2-O-phosphotransferase (rxn00304_c0), EC 2.7.1.40
   H+ + Phosphoenolpyruvate + GDP -> Pyruvate + GTP  (cytosol)
   Genes: CP000139_1_885

14. CTP:pyruvate 2-O-phosphotransferase (rxn00411_c0), EC 2.7.1.40
   H+ + Phosphoenolpyruvate + CDP -> Pyruvate + CTP  (cytosol)
   Genes: CP000139_1_885

15. UTP:pyruvate 2-O-phosphotransferase (rxn00460_c0), EC 2.7.1.40
   H+ + UDP + Phosphoenolpyruvate -> Pyruvate + UTP  (cytosol)
   Genes: CP000139_1_885

16. ITP:pyruvate 2-O-phosphotransferase (rxn00517_c0), EC 2.7.1.40
   H+ + Phosphoenolpyruvate + IDP -> Pyruvate + ITP  (cytosol)
   Genes: CP000139_1_885

17. ITP:D-glucose 6-phosphotransferase (rxn00518_c0), EC 2.7.1.1, 2.7.1.2
   D-Glucose + ITP -> H+ + D-glucose-6-phosphate + IDP  (cytosol)
   Genes: CP000139_1_198

18. ITP:D-fructose 6-phosphotransferase (rxn00635_c0), EC 2.7.1.1, 2.7.1.2
   D-Fructose + ITP -> H+ + IDP + D-fructose-6-phosphate  (cytosol)
   Genes: CP000139_1_198

19. ITP:D-mannose 6-phosphotransferase (rxn00976_c0), EC 2.7.1.1, 2.7.1.2
   ITP + D-Mannose -> H+ + IDP + D-mannose-6-phosphate  (cytosol)
   Genes: CP000139_1_198

20. ITP:D-glucosamine 6-phosphotransferase (rxn01442_c0), EC 2.7.1.1, 2.7.1.2
   ITP + GLUM -> H+ + IDP + D-Glucosamine phosphate  (cytosol)
   Genes: CP000139_1_198

21. ITP:D-hexose 6-phosphotransferase (rxn02043_c0), EC 2.7.1.1, 2.7.1.2
   ITP + D-Hexose -> IDP + D-Hexose 6-phosphate  (cytosol)
   Genes: CP000139_1_198

22. ITP:D-hexose 6-phosphotransferase (rxn02059_c0), EC 2.7.1.1, 2.7.1.2
   ITP + Sorbitol -> H+ + IDP + Sorbitol 6-phosphate  (cytosol)
   Genes: CP000139_1_198

23. ITP:D-glucose 6-phosphotransferase (rxn15058_c0), EC 2.7.1.1, 2.7.1.2
   ITP + ALPHA-D-GLUCOSE -> H+ + IDP + 6-O-phosphonato-alpha-D-glucopyranose  (cytosol)
   Genes: CP000139_1_198

24. alpha-D-Glucose 6-phosphate ketol-isomerase (rxn15364_c0), EC 5.3.1.9
   6-O-phosphonato-alpha-D-glucopyranose <-> 6-O-phosphonato-beta-D-fructofuranose  (cytosol)
   Genes: CP000139_1_1124 or CP000139_1_1827 or CP000139_1_4136

25. ITP:D-glucose 6-phosphotransferase (rxn15059_c0), EC 2.7.1.1, 2.7.1.2
   beta-D-Glucose + ITP -> H+ + IDP + beta-D-Glucose 6-phosphate  (cytosol)
   Genes: CP000139_1_198

26. ITP:D-fructose 6-phosphotransferase (rxn15084_c0), EC 2.7.1.1, 2.7.1.2
   D-Fructose + ITP -> H+ + IDP + 6-O-phosphonato-beta-D-fructofuranose  (cytosol)
   Genes: CP000139_1_198

27. ITP:D-mannose 6-phosphotransferase (rxn15175_c0), EC 2.7.1.1, 2.7.1.2
   ITP + ALPHA-D-MANNOSE -> H+ + IDP + D-mannose-6-phosphate  (cytosol)
   Genes: CP000139_1_198

28. ITP:D-mannose 6-phosphotransferase (rxn15176_c0), EC 2.7.1.1, 2.7.1.2
   ITP + beta-D-Mannose -> H+ + IDP + D-mannose-6-phosphate  (cytosol)
   Genes: CP000139_1_198

29. ITP:D-glucosamine 6-phosphotransferase (rxn15287_c0), EC 2.7.1.1, 2.7.1.2
   ITP + beta-D-Glucosamine -> H+ + IDP + D-Glucosamine phosphate  (cytosol)
   Genes: CP000139_1_198

30. dATP:pyruvate 2-O-phosphotransferase (rxn00840_c0), EC 2.7.1.40
   H+ + Phosphoenolpyruvate + dADP -> Pyruvate + dATP  (cytosol)
   Genes: CP000139_1_885

31. dATP:D-glucose 6-phosphotransferase (rxn00841_c0), EC 2.7.1.1, 2.7.1.2
   D-Glucose + dATP -> H+ + D-glucose-6-phosphate + dADP  (cytosol)
   Genes: CP000139_1_198

32. dATP:D-fructose 6-phosphotransferase (rxn00842_c0), EC 2.7.1.1, 2.7.1.2
   D-Fructose + dATP -> H+ + D-fructose-6-phosphate + dADP  (cytosol)
   Genes: CP000139_1_198

33. dATP:D-mannose 6-phosphotransferase (rxn00978_c0), EC 2.7.1.1, 2.7.1.2
   dATP + D-Mannose -> H+ + dADP + D-mannose-6-phosphate  (cytosol)
   Genes: CP000139_1_198

34. dATP:D-glucosamine 6-phosphotransferase (rxn01443_c0), EC 2.7.1.1, 2.7.1.2
   dATP + GLUM -> H+ + D-Glucosamine phosphate + dADP  (cytosol)
   Genes: CP000139_1_198

35. dATP:D-hexose 6-phosphotransferase (rxn02044_c0), EC 2.7.1.1, 2.7.1.2
   dATP + D-Hexose -> dADP + D-Hexose 6-phosphate  (cytosol)
   Genes: CP000139_1_198

36. dATP:D-hexose 6-phosphotransferase (rxn02060_c0), EC 2.7.1.1, 2.7.1.2
   dATP + Sorbitol -> H+ + dADP + Sorbitol 6-phosphate  (cytosol)
   Genes: CP000139_1_198

37. dATP:D-glucose 6-phosphotransferase (rxn15148_c0), EC 2.7.1.1, 2.7.1.2
   dATP + ALPHA-D-GLUCOSE -> H+ + dADP + 6-O-phosphonato-alpha-D-glucopyranose  (cytosol)
   Genes: CP000139_1_198

38. dATP:D-glucose 6-phosphotransferase (rxn15149_c0), EC 2.7.1.1, 2.7.1.2
   beta-D-Glucose + dATP -> H+ + dADP + beta-D-Glucose 6-phosphate  (cytosol)
   Genes: CP000139_1_198

39. dATP:D-fructose 6-phosphotransferase (rxn15150_c0), EC 2.7.1.1, 2.7.1.2
   D-Fructose + dATP -> H+ + dADP + 6-O-phosphonato-beta-D-fructofuranose  (cytosol)
   Genes: CP000139_1_198

40. dATP:D-mannose 6-phosphotransferase (rxn15180_c0), EC 2.7.1.1, 2.7.1.2
   dATP + ALPHA-D-MANNOSE -> H+ + dADP + D-mannose-6-phosphate  (cytosol)
   Genes: CP000139_1_198

41. dATP:D-mannose 6-phosphotransferase (rxn15181_c0), EC 2.7.1.1, 2.7.1.2
   dATP + beta-D-Mannose -> H+ + dADP + D-mannose-6-phosphate  (cytosol)
   Genes: CP000139_1_198

42. dATP:D-glucosamine 6-phosphotransferase (rxn15288_c0), EC 2.7.1.1, 2.7.1.2
   dATP + beta-D-Glucosamine -> H+ + D-Glucosamine phosphate + dADP  (cytosol)
   Genes: CP000139_1_198

43. dGTP:pyruvate 2-O-phosphotransferase (rxn01354_c0), EC 2.7.1.40
   H+ + Phosphoenolpyruvate + dGDP -> Pyruvate + dGTP  (cytosol)
   Genes: CP000139_1_885

44. NTP:pyruvate O2-phosphotransferase (rxn01667_c0), EC 2.7.1.40
   H+ + Phosphoenolpyruvate + NDP -> Pyruvate + NTP  (cytosol)
   Genes: CP000139_1_885

45. Ethanol:NAD+ oxidoreductase (rxn00543_c0), EC 1.1.1.1
   NAD + Ethanol <-> H+ + NADH + Acetaldehyde  (cytosol)
   Genes: CP000139_1_1272

46. acetaldehyde:NAD+ oxidoreductase (CoA-acetylating) (rxn00171_c0), EC 1.2.1.10
   NAD + CoA + Acetaldehyde <-> H+ + NADH + Acetyl-CoA  (cytosol)

47. acetyl-CoA:phosphate acetyltransferase (rxn00173_c0), EC 2.3.1.8
   Phosphate + Acetyl-CoA <-> CoA + Acetylphosphate  (cytosol)
   Genes: CP000139_1_537

48. ATP:D-fructose 6-phosphotransferase (rxn00547_c0), EC 2.7.1.1, 2.7.1.2
   ATP + D-Fructose -> H+ + ADP + D-fructose-6-phosphate  (cytosol)
   Genes: CP000139_1_198

49. Glycerol:NAD+ oxidoreductase (rxn00763_c0), EC 1.1.1.21
   NAD + Glycerol <-> H+ + NADH + D-Glyceraldehyde  (cytosol)
   Genes: CP000139_1_1272 or CP000139_1_866

50. D-Glyceraldehyde-3-phosphate:NAD+ oxidoreductase(phosphorylating) (rxn00781_c0), EC 1.2.1.12
   Phosphate + NAD + Glyceraldehyde3-phosphate <-> H+ + NADH + 1,3-Bisphospho-D-glycerate  (cytosol)
   Genes: CP000139_1_3612

51. ATP:3-phospho-D-glycerate 1-phosphotransferase (rxn01100_c0), EC 2.7.2.3
   ATP + 3-Phosphoglycerate <-> ADP + 1,3-Bisphospho-D-glycerate  (cytosol)
   Genes: CP000139_1_2222

52. 3-phospho-D-glycerate 1,2-phosphomutase (rxn01216_c0), EC 5.4.2.11
   H+ + 1,3-Bisphospho-D-glycerate -> DPG  (cytosol)
   Genes: CP000139_1_1924 or CP000139_1_3552

53. 2,3-bisphospho-D-glycerate 2-phosphohydrolase (rxn01104_c0), EC 5.4.2.11
   H2O + DPG -> 2 H+ + Phosphate + 3-Phosphoglycerate  (cytosol)
   Genes: CP000139_1_1924 or CP000139_1_3552

54. 2-Phospho-D-glycerate 2,3-phosphomutase (rxn01106_c0), EC 5.4.2.12
   2-Phospho-D-glycerate <-> 3-Phosphoglycerate  (cytosol)
   Genes: CP000139_1_1397 or CP000139_1_1924 or CP000139_1_2070 or CP000139_1_3552

55. butanal:NAD+ oxidoreductase (CoA-acylating) (rxn00869_c0), EC 1.2.1.10
   NAD + CoA + Butanal <-> H+ + NADH + Butyryl-CoA  (cytosol)

56. ATP:D-mannose 6-phosphotransferase (rxn00975_c0), EC 2.7.1.1, 2.7.1.2
   ATP + D-Mannose -> H+ + ADP + D-mannose-6-phosphate  (cytosol)
   Genes: CP000139_1_198

57. D-Ribulose-5-phosphate 3-epimerase (rxn01116_c0), EC 5.1.3.1
   D-Ribulose5-phosphate <-> D-Xylulose5-phosphate  (cytosol)
   Genes: CP000139_1_53

58. ATP:beta-D-glucose 6-phosphotransferase (rxn01169_c0), EC 2.7.1.1, 2.7.1.2
   beta-D-Glucose + ATP -> H+ + ADP + beta-D-Glucose 6-phosphate  (cytosol)
   Genes: CP000139_1_198

59. ATP:D-glucosamine 6-phosphotransferase (rxn01439_c0), EC 2.7.1.1, 2.7.1.2
   ATP + GLUM -> H+ + ADP + D-Glucosamine phosphate  (cytosol)
   Genes: CP000139_1_198

60. Retinol:NAD+ oxidoreductase (rxn01530_c0), EC 1.1.1.1
   NAD + Retinol <-> H+ + NADH + Retinal  (cytosol)
   Genes: CP000139_1_1272

61. (R)-Mevalonate:NAD+ oxidoreductase (rxn01608_c0), EC 1.1.1.1
   NADH + Mevaldate -> NAD + Mevalonic acid  (cytosol)
   Genes: CP000139_1_1272

62. Propane-1,3-diol:NAD+ 1-oxidoreductase (rxn01710_c0), EC 1.1.1.202
   H+ + NADH + Propanal <-> NAD + Optal  (cytosol)
   Genes: CP000139_1_1272

63. Phenylethylalcohol:NAD+ oxidoreductase (rxn01902_c0), EC 1.1.1.1
   NAD + 2-phenylethanol <-> H+ + NADH + alpha-Tolualdehyde  (cytosol)
   Genes: CP000139_1_1272

64. ATP:D-hexose 6-phosphotransferase (rxn02042_c0), EC 2.7.1.1, 2.7.1.2
   ATP + D-Hexose -> ADP + D-Hexose 6-phosphate  (cytosol)
   Genes: CP000139_1_198

65. ATP:D-hexose 6-phosphotransferase (rxn02057_c0), EC 2.7.1.1, 2.7.1.2
   ATP + Sorbitol -> H+ + ADP + Sorbitol 6-phosphate  (cytosol)
   Genes: CP000139_1_198

66. 3-Mercaptolactate:NAD+ oxidoreductase (rxn02228_c0), EC 1.1.1.27
   NAD + 3-Mercaptolactate <-> H+ + NADH + Mercaptopyruvate  (cytosol)
   Genes: CP000139_1_2910

67. 3-Phospho-D-erythronate hydro-lyase (rxn02936_c0), EC 4.2.1.11
   3-Phospho-D-erythronate <-> H2O + Phosphoenol-4-deoxy-3-tetrulosonate  (cytosol)
   Genes: CP000139_1_2667

68. 4-Hydroxyphenylethanol:NAD+ oxidoreductase (rxn02996_c0), EC 1.1.1.1
   NAD + Tyrosol <-> H+ + NADH + 4-Hydroxyphenylacetaldehyde  (cytosol)
   Genes: CP000139_1_1272

69. rxn03282 (rxn03282_c0), EC 1.1.1.1
   NAD + 5beta-Cholestane-3alpha,7alpha,26-triol <-> H+ + NADH + 3alpha,7alpha-Dihydroxy-5beta-cholestan-26-al  (cytosol)
   Genes: CP000139_1_1272

70. 3,4-Dihydroxyphenylethyleneglycol:NAD+ oxidoreductase (rxn03333_c0), EC 1.1.1.1
   NAD + 3,4-Dihydroxyphenylethyleneglycol <-> H+ + NADH + 3,4-Dihydroxymandelaldehyde  (cytosol)
   Genes: CP000139_1_1272

71. 3-Methylbutanol:NAD(P) oxidoreductase (rxn03955_c0), EC 1.1.1.1
   NAD + Isoamyl alcohol <-> H+ + NADH + 3-Methylbutanal  (cytosol)
   Genes: CP000139_1_1272

72. 1-hydroxymethylnaphthalene:NAD+ oxidoreductase (rxn04726_c0), EC 1.1.1.1
   NAD + 1-Naphthalenemethanol <-> H+ + NADH + 1-Naphthaldehyde  (cytosol)
   Genes: CP000139_1_1272

73. (2-naphthyl)methanol:NAD+ oxidoreductase (rxn04736_c0), EC 1.1.1.1
   NAD + (2-Naphthyl)methanol <-> H+ + NADH + 2-Naphthaldehyde  (cytosol)
   Genes: CP000139_1_1272

74. Trichloroethanol:NAD+ oxidoreductase (rxn04908_c0), EC 1.1.1.1
   H+ + NADH + Chloral hydrate -> H2O + NAD + Trichloroethanol  (cytosol)
   Genes: CP000139_1_1272

75. alcophosphamide:NAD+ oxidoreductase (rxn11809_c0), EC 1.1.1.1
   H+ + NADH + Aldophosphamide <-> NAD + Alcophosphamide  (cytosol)
   Genes: CP000139_1_1272

76. 2-phenyl-1,3-propanediol monocarbamate:NAD+ oxidoreductase (rxn11834_c0), EC 1.1.1.1
   NAD + 2-Phenyl-1,3-propanediol monocarbamate <-> H+ + NADH + 3-Carbamoyl-2-phenylpropionaldehyde  (cytosol)
   Genes: CP000139_1_1272

77. 4-hydroxy-5-phenyltetrahydro-1,3-oxazin-2-one:NAD+ oxidoreductase (rxn11838_c0), EC 1.1.1.1
   NAD + 4-Hydroxy-5-phenyltetrahydro-1,3-oxazin-2-one <-> H+ + NADH + 5-Phenyl-1,3-oxazinane-2,4-dione  (cytosol)
   Genes: CP000139_1_1272

78. trans-3-Chloro-2-propene-1-ol:NAD+ oxidoreductase (rxn14054_c0), EC 1.1.1.1
   NAD + trans-3-Chloro-2-propene-1-ol <-> H+ + NADH + 3-Chloroallyl aldehyde  (cytosol)
   Genes: CP000139_1_1272

79. cis-3-Chloro-2-propene-1-ol:NAD+ oxidoreductase (rxn14089_c0), EC 1.1.1.1
   NAD + cis-3-Chloro-2-propene-1-ol <-> H+ + NADH + cis-3-Chloroallyl aldehyde  (cytosol)
   Genes: CP000139_1_1272

80. ATP:D-fructose 6-phosphotransferase (rxn15081_c0), EC 2.7.1.1, 2.7.1.2
   ATP + D-Fructose -> H+ + ADP + 6-O-phosphonato-beta-D-fructofuranose  (cytosol)
   Genes: CP000139_1_198

81. ATP:D-mannose 6-phosphotransferase (rxn15173_c0), EC 2.7.1.1, 2.7.1.2
   ATP + ALPHA-D-MANNOSE -> H+ + ADP + D-mannose-6-phosphate  (cytosol)
   Genes: CP000139_1_198

82. ATP:D-mannose 6-phosphotransferase (rxn15174_c0), EC 2.7.1.1, 2.7.1.2
   ATP + beta-D-Mannose -> H+ + ADP + D-mannose-6-phosphate  (cytosol)
   Genes: CP000139_1_198

83. ATP:alpha-D-glucose 6-phosphotransferase (rxn15249_c0), EC 2.7.1.1, 2.7.1.2
   ATP + ALPHA-D-GLUCOSE -> H+ + ADP + 6-O-phosphonato-alpha-D-glucopyranose  (cytosol)
   Genes: CP000139_1_198

84. ATP:D-glucosamine 6-phosphotransferase (rxn15284_c0), EC 2.7.1.1, 2.7.1.2
   ATP + beta-D-Glucosamine -> H+ + ADP + D-Glucosamine phosphate  (cytosol)
   Genes: CP000139_1_198

85. ATP:D-fructose 6-phosphotransferase (rxn15435_c0), EC 2.7.1.1, 2.7.1.2
   ATP + FRUCTOSE -> H+ + ADP + 6-O-phosphonato-beta-D-fructofuranose  (cytosol)
   Genes: CP000139_1_198

86. Ribulose Phosphate 3 Epimerase (rxn33862_c0), EC 5.1.3.1
   L-ribulose-5-phosphate <-> L-Xylulose 5-phosphate  (cytosol)
   Genes: CP000139_1_53